One subsystem of 1018_or_mb1_mdr_rdr_dp_mb2_lib_bz_fix (JorgeAEP/JorgeEspejel_MasterThesis), a genome-scale metabolic model of an organism or community that the file does not name: 8 reactions and 10 genes.
The model file names no subsystems; reactions are grouped by the subsystem or pathway that their identifiers have in BiGG, VMH, KEGG or MetaCyc, so a group may be only a fragment of its pathway.

1. Hydroxyethylthiazole kinase
   4-Methyl-5-(2-hydroxyethyl)-thiazole + ATP -> 4-Methyl-5-(2-phosphoethyl)-thiazole + ADP + H+  (cytosol)

2. Nucleotide phosphatase
   Nicotinate D-ribonucleoside + Phosphate <-> Nicotinate + Alpha-D-Ribose 1-phosphate + H+  (cytosol)

3. Riboflavin synthase
   4-(1-D-Ribitylamino)-5-aminouracil + 3,4-dihydroxy-2-butanone 4-phosphate -> 6,7-Dimethyl-8-(1-D-ribityl)lumazine + 2 H2O + Phosphate  (cytosol)
   Genes: ALHEKM_03134

4. Staphyloferrin A Mediated Iron Acquisition
   Iron (Fe3+) + Staphyloferrin A <-> Iron bound extracellular staphyloferrin A  (extracellular space)
   Genes: ALHEKM_03306

5. Staphyloferrin B Mediated Iron Acquisition
   Iron (Fe3+) + Staphyloferrin B <-> Iron bound extracellular staphyloferrin B  (extracellular space)
   Genes: ALHEKM_03306

6. Hydrogen peroxide reductase (thioredoxin), EC 1.11.1.15, 1.11.1.16
   Hydrogen peroxide + Reduced thioredoxin -> 2 H2O + Oxidized thioredoxin  (cytosol)
   Genes: ALHEKM_00519 or ALHEKM_03823 or ALHEKM_04318 or ALHEKM_04456 or ALHEKM_05470 or (ALHEKM_00519 and ALHEKM_04456) or (ALHEKM_00519 and ALHEKM_05470) or (ALHEKM_03963 and ALHEKM_04318) or (ALHEKM_04318 and ALHEKM_06112)

7. GcvH-L complex ADP ribosylation
   Nicotinamide adenine dinucleotide + N-Lipoyl gcvh-L protein -> Nicotinamide + N-Lipoyl ADP-ribose gcvh-L protein  (cytosol)

8. GcvH-L complex reverse ADP ribosylation
   H2O + N-Lipoyl ADP-ribose gcvh-L protein -> ADPribose + H+ + N-Lipoyl gcvh-L protein  (cytosol)
   Genes: ALHEKM_01518

Genes: ALHEKM_01518, ALHEKM_03134, ALHEKM_03306, ALHEKM_00519, ALHEKM_03823, ALHEKM_04318, ALHEKM_04456, ALHEKM_05470, ALHEKM_03963, ALHEKM_06112

Subsystem: Cofactor and Prosthetic Group Metabolism